Pathway: Metabolic pathways - Acinetobacter yuyunsongii (part 3 of 3)
KEGG pathway ayu01100
Organism: Acinetobacter yuyunsongii (Prokaryotes > Bacteria > other Gammaproteobacteria > Acinetobacter)
Derived from the reference map by orthology, which does not show that the pathway is active here.
Only part of this genome's gene assignments is listed here.

## Further reactions
L-Glutamine <=> Carbamoyl phosphate. 2 ATP + L-Glutamine + HCO3- + H2O <=> 2 ADP + Orthophosphate + L-Glutamate + Carbamoyl phosphate (R00575, EC 6.3.5.5). Catalysed by carbamoyl-phosphate synthase large subunit: carB (ABLB98_09960); carbamoyl-phosphate synthase small subunit: carA (ABLB98_09955).
Orotate + 5-Phospho-alpha-D-ribose 1-diphosphate <=> Orotidine 5'-phosphate. Orotidine 5'-phosphate + Diphosphate <=> Orotate + 5-Phospho-alpha-D-ribose 1-diphosphate (R01870, EC 2.4.2.10). Catalysed by orotate phosphoribosyltransferase: pyrE (ABLB98_13520).
Orotidine 5'-phosphate <=> UMP. Orotidine 5'-phosphate <=> UMP + CO2 (R00965, EC 4.1.1.23). Catalysed by orotidine-5'-phosphate decarboxylase: pyrF (ABLB98_07625).
UDP-N-acetyl-alpha-D-glucosamine <=> UDP-N-acetyl-3-(1-carboxyvinyl)-D-glucosamine. Phosphoenolpyruvate + UDP-N-acetyl-alpha-D-glucosamine <=> UDP-N-acetyl-3-(1-carboxyvinyl)-D-glucosamine + Orthophosphate (R00660, EC 2.5.1.7). Catalysed by UDP-N-acetylglucosamine 1-carboxyvinyltransferase: murA (ABLB98_02740).
L-Tyrosine <=> 3-(4-Hydroxyphenyl)pyruvate. L-Tyrosine + 2-Oxoglutarate <=> 3-(4-Hydroxyphenyl)pyruvate + L-Glutamate (R00734, EC 2.6.1.9). Catalysed by histidinol-phosphate aminotransferase: hisC.
Iminoaspartate <=> Quinolinate. Quinolinate + 2 H2O + Orthophosphate <=> Iminoaspartate + Glycerone phosphate (R04292, EC 2.5.1.72). Catalysed by quinolinate synthase: nadA (ABLB98_02895).
N2-Succinyl-L-arginine <=> N2-Succinyl-L-ornithine. N2-Succinyl-L-arginine + 2 H2O <=> N2-Succinyl-L-ornithine + CO2 + 2 Ammonia (R04189, EC 3.5.3.23). Catalysed by succinylarginine dihydrolase: astB (ABLB98_09650).
L-Serine <=> Pyruvate. L-Serine <=> Pyruvate + Ammonia (R00220, EC 4.3.1.19). Catalysed by threonine dehydratase: ilvA.
8-Amino-7-(carboxyamino)nonanoate <=> Dethiobiotin. 8-Amino-7-(carboxyamino)nonanoate + ATP <=> Dethiobiotin + ADP + Orthophosphate (R12934, EC 6.3.3.3). Catalysed by dethiobiotin synthetase: bioD.
3-Deoxy-D-manno-octulosonate <=> CMP-3-deoxy-D-manno-octulosonate. CTP + 3-Deoxy-D-manno-octulosonate <=> Diphosphate + CMP-3-deoxy-D-manno-octulosonate (R03351, EC 2.7.7.38). Catalysed by 3-deoxy-manno-octulosonate cytidylyltransferase (CMP-KDO synthetase): kdsB (ABLB98_07720).
Sulfate <=> Adenylyl sulfate. ATP + Sulfate <=> Diphosphate + Adenylyl sulfate (R00529, EC 2.7.7.4). Catalysed by sulfate adenylyltransferase subunit 2: cysD (ABLB98_04780).
(R)-2-Methylmalate <=> 2-Methylmaleate. (R)-2-Methylmalate <=> 2-Methylmaleate + H2O (R03896, EC 4.2.1.35). Catalysed by 3-isopropylmalate/(R)-2-methylmalate dehydratase small subunit: leuD.
2-Methylmaleate <=> D-erythro-3-Methylmalate. 2-Methylmaleate + H2O <=> D-erythro-3-Methylmalate (R03898, EC 4.2.1.35). Catalysed by 3-isopropylmalate/(R)-2-methylmalate dehydratase small subunit: leuD.
D-erythro-3-Methylmalate <=> 2-Oxobutanoate. 2-Oxobutanoate + CO2 + NADH + H+ <=> D-erythro-3-Methylmalate + NAD+ (R00994, EC 1.1.1.85). Catalysed by 3-isopropylmalate dehydrogenase: leuB.
Dihydrolipoylprotein <=> Lipoylprotein. Dihydrolipoylprotein + NAD+ <=> Lipoylprotein + NADH + H+ (R03815, EC 1.8.1.4). Catalysed by dihydrolipoyl dehydrogenase: lpdA.
UDP-alpha-D-galactose <=> UDP-glucose. UDP-glucose <=> UDP-alpha-D-galactose (R00291, EC 5.1.3.2). Catalysed by UDP-glucose 4-epimerase: galE (ABLB98_00370).
sn-Glycerol 3-phosphate <=> 1-Acyl-sn-glycerol 3-phosphate. sn-Glycerol 3-phosphate + Acyl-CoA <=> 1-Acyl-sn-glycerol 3-phosphate + CoA (R00851, EC 2.3.1.15). Catalysed by glycerol-3-phosphate O-acyltransferase: plsB (ABLB98_12385).
(S)-1-Pyrroline-5-carboxylate <=> L-Proline. L-Proline + NAD+ <=> (S)-1-Pyrroline-5-carboxylate + NADH + H+ (R01248, EC 1.5.1.2). Catalysed by pyrroline-5-carboxylate reductase: proC.
3-(Methylthio)propanoyl-CoA <=> 3-(Methylthio)acryloyl-CoA. 3-(Methylthio)propanoyl-CoA + Acceptor <=> 3-(Methylthio)acryloyl-CoA + Reduced acceptor (R11130, EC 1.3.99.41). Catalysed by 3-(methylsulfanyl)propanoyl-CoA dehydrogenase: ABLB98_12485.
Chorismate <=> Prephenate (R01715, EC 5.4.99.5). Catalysed by chorismate mutase / prephenate dehydratase: pheA (ABLB98_06560).
Prephenate <=> Phenylpyruvate. Prephenate <=> Phenylpyruvate + H2O + CO2 (R01373, EC 4.2.1.51). Catalysed by chorismate mutase / prephenate dehydratase: pheA.
Phenylpyruvate <=> L-Phenylalanine. L-Phenylalanine + 2-Oxoglutarate <=> Phenylpyruvate + L-Glutamate (R00694, EC 2.6.1.9). Catalysed by histidinol-phosphate aminotransferase: hisC.
Phosphatidylserine <=> Phosphatidylethanolamine. Phosphatidylserine <=> Phosphatidylethanolamine + CO2 (R02055, EC 4.1.1.65). Catalysed by phosphatidylserine decarboxylase: asd (ABLB98_13685).
L-Arogenate <=> L-Phenylalanine. L-Arogenate <=> L-Phenylalanine + H2O + CO2 (R00691, EC 4.2.1.51). Catalysed by chorismate mutase / prephenate dehydratase: pheA.
Nitrite <=> Ammonia. Ammonia + 3 NAD+ + 2 H2O <=> Nitrite + 3 NADH + 3 H+ (R00787, EC 1.7.1.4). Catalysed by nitrite reductase [NAD(P)H] large subunit: nirD (ABLB98_06745).
Nitrite <=> Ammonia. Ammonia + 3 NADP+ + 2 H2O <=> Nitrite + 3 NADPH + 3 H+ (R00789, EC 1.7.1.4). Catalysed by nitrite reductase [NAD(P)H] large subunit: nirD.
Ubiquinone + NADH + H+ => Ubiquinol + NAD+. Ubiquinone + NADH + H+ + 4 H+ <=> Ubiquinol + NAD+ + 4 H+ (R11945, EC 7.1.1.2). Catalysed by NADH-quinone oxidoreductase subunit A: ndhC (ABLB98_02980); NADH-quinone oxidoreductase subunit E: nuoE (ABLB98_02995); NADH-quinone oxidoreductase subunit F: nuoF (ABLB98_03000); NADH-quinone oxidoreductase subunit H: nuoH (ABLB98_03010); NADH-quinone oxidoreductase subunit I: nuoI (ABLB98_03015); NADH-quinone oxidoreductase subunit J: nuoJ (ABLB98_03020); NADH-quinone oxidoreductase subunit K: nuoK (ABLB98_03025); NADH-quinone oxidoreductase subunit L: nuoL (ABLB98_03030); NADH-quinone oxidoreductase subunit M: nuoM (ABLB98_03035); NADH-quinone oxidoreductase subunit N: nuoN (ABLB98_03040).
2-Oxoadipate <=> Glutaryl-CoA. 2-Oxoadipate + CoA + NAD+ <=> Glutaryl-CoA + CO2 + NADH + H+ (R01933, EC 1.2.1.-). Catalysed by dihydrolipoyl dehydrogenase: lpdA; 2-oxoglutarate dehydrogenase E2 component (dihydrolipoamide succinyltransferase): odhB.
Malonyl-[acyl-carrier protein] + Hexadecanoyl-[acp] <=> 3-Oxostearoyl-[acp]. Hexadecanoyl-[acp] + Malonyl-[acyl-carrier protein] <=> 3-Oxostearoyl-[acp] + Acyl-carrier protein + CO2 (R07762, EC 2.3.1.41). Catalysed by 3-oxoacyl-[acyl-carrier-protein] synthase I: ABLB98_03560.
(S)-3-Hydroxybutanoyl-CoA <=> (R)-3-Hydroxybutanoyl-CoA (R03276, EC 5.1.2.3). Catalysed by 3-hydroxyacyl-CoA dehydrogenase / enoyl-CoA hydratase / 3-hydroxybutyryl-CoA epimerase / enoyl-CoA isomerase: fadB.
Propanoyl-CoA <=> Propanoyl phosphate. Propanoyl-CoA + Orthophosphate <=> Propanoyl phosphate + CoA (R00921, EC 2.3.1.8). Catalysed by phosphate acetyltransferase: pta.
Propanoyl-CoA <=> 2-Methylacetoacetyl-CoA. Propanoyl-CoA + Acetyl-CoA <=> CoA + 2-Methylacetoacetyl-CoA (R00927, EC 2.3.1.16). Catalysed by acetyl-CoA acyltransferase: fadA.
L-Glutamate <=> L-Glutamine. L-Glutamine + H2O <=> L-Glutamate + Ammonia (R00256, EC 6.3.5.5). Catalysed by carbamoyl-phosphate synthase large subunit: carB; carbamoyl-phosphate synthase small subunit: carA.
2-Oxoglutarate <=> L-Glutamate. 2 L-Glutamate + NADP+ <=> L-Glutamine + 2-Oxoglutarate + NADPH + H+ (R00114, EC 1.4.1.13). Catalysed by glutamate synthase (NADPH) large chain: gltB.
L-Glutamate <=> (S)-1-Pyrroline-5-carboxylate. (S)-1-Pyrroline-5-carboxylate + NAD+ + 2 H2O <=> L-Glutamate + NADH + H+ (R00707, EC 1.2.1.88). Catalysed by RHH-type transcriptional regulator, proline utilization regulon repressor / proline dehydrogenase / delta 1-pyrroline-5-carboxylate dehydrogenase: putA.
L-erythro-4-Hydroxyglutamate <=> L-1-Pyrroline-3-hydroxy-5-carboxylate. L-1-Pyrroline-3-hydroxy-5-carboxylate + NAD+ + 2 H2O <=> L-erythro-4-Hydroxyglutamate + NADH + H+ (R04444, EC 1.2.1.88). Catalysed by RHH-type transcriptional regulator, proline utilization regulon repressor / proline dehydrogenase / delta 1-pyrroline-5-carboxylate dehydrogenase: putA.
L-erythro-4-Hydroxyglutamate <=> L-1-Pyrroline-3-hydroxy-5-carboxylate. L-1-Pyrroline-3-hydroxy-5-carboxylate + NADP+ + 2 H2O <=> L-erythro-4-Hydroxyglutamate + NADPH + H+ (R04445, EC 1.2.1.88). Catalysed by RHH-type transcriptional regulator, proline utilization regulon repressor / proline dehydrogenase / delta 1-pyrroline-5-carboxylate dehydrogenase: putA.
L-erythro-4-Hydroxyglutamate <=> L-4-Hydroxyglutamate semialdehyde. L-erythro-4-Hydroxyglutamate + NADH + H+ <=> L-4-Hydroxyglutamate semialdehyde + NAD+ + H2O (R05051, EC 1.2.1.88). Catalysed by RHH-type transcriptional regulator, proline utilization regulon repressor / proline dehydrogenase / delta 1-pyrroline-5-carboxylate dehydrogenase: putA.
Acetate <=> Acetyl adenylate. ATP + Acetate <=> Diphosphate + Acetyl adenylate (R00316, EC 6.2.1.1). Catalysed by acetyl-CoA synthetase: acs.
Acetyl adenylate <=> Acetyl-CoA. Acetyl adenylate + CoA <=> AMP + Acetyl-CoA (R00236, EC 6.2.1.1). Catalysed by acetyl-CoA synthetase: acs.
Pyruvate <=> Acetyl-CoA. Pyruvate + CoA + NAD+ <=> Acetyl-CoA + CO2 + NADH + H+ (R00209, EC 1.2.1.104). Catalysed by pyruvate dehydrogenase E1 component: aceE (ABLB98_13440); dihydrolipoyl dehydrogenase: lpdA.
2-Oxoglutarate <=> Succinyl-CoA. 2-Oxoglutarate + CoA + NAD+ <=> Succinyl-CoA + CO2 + NADH + H+ (R08549, EC 1.2.1.105). Catalysed by dihydrolipoyl dehydrogenase: lpdA; 2-oxoglutarate dehydrogenase E2 component (dihydrolipoamide succinyltransferase): odhB.
2-Methylprop-2-enoyl-CoA <=> (S)-3-Hydroxyisobutyryl-CoA. 2-Methylprop-2-enoyl-CoA + H2O <=> (S)-3-Hydroxyisobutyryl-CoA (R04224, EC 4.2.1.17). Catalysed by 3-hydroxyacyl-CoA dehydrogenase / enoyl-CoA hydratase / 3-hydroxybutyryl-CoA epimerase / enoyl-CoA isomerase: fadB.
Itaconate <=> Itaconyl-CoA. ATP + Itaconate + CoA <=> ADP + Orthophosphate + Itaconyl-CoA (R02404, EC 6.2.1.5). Catalysed by succinyl-CoA synthetase alpha subunit: sucD; succinyl-CoA synthetase beta subunit: sucC.
Guanine <=> GMP. GMP + Diphosphate <=> Guanine + 5-Phospho-alpha-D-ribose 1-diphosphate (R01229, EC 2.4.2.8). Catalysed by hypoxanthine phosphoribosyltransferase: hpt (ABLB98_14120).
Xanthine <=> Xanthosine 5'-phosphate. Xanthosine 5'-phosphate + Diphosphate <=> Xanthine + 5-Phospho-alpha-D-ribose 1-diphosphate (R02142, EC 2.4.2.8). Catalysed by hypoxanthine phosphoribosyltransferase: hpt.
Xanthosine 5'-phosphate <=> Xanthosine. Xanthosine 5'-phosphate + H2O <=> Xanthosine + Orthophosphate (R02719, EC 3.1.3.5). Catalysed by 5'/3'-nucleotidase: surE.
dGTP <=> dGMP. dGTP + H2O <=> dGMP + Diphosphate (R01855, EC 3.6.1.-). Catalysed by XTP/dITP diphosphohydrolase: rdgB (ABLB98_12045).
Deoxyguanosine <=> dGMP. dGMP + H2O <=> Deoxyguanosine + Orthophosphate (R01968, EC 3.1.3.5). Catalysed by 5'/3'-nucleotidase: surE.
Tetrahydrofolate <=> 10-Formyltetrahydrofolate. 10-Formyltetrahydrofolate + H2O <=> Formate + Tetrahydrofolate (R00944, EC 3.5.1.10). Catalysed by formyltetrahydrofolate deformylase: purU (ABLB98_02415).
Tetrahydrofolate <=> 10-Formyltetrahydrofolate. L-Methionyl-tRNA + 10-Formyltetrahydrofolate <=> Tetrahydrofolate + N-Formylmethionyl-tRNA (R03940, EC 2.1.2.9). Catalysed by methionyl-tRNA formyltransferase: fmt (ABLB98_13930).
P1,P4-Bis(5'-adenosyl)tetraphosphate <=> ADP. P1,P4-Bis(5'-adenosyl)tetraphosphate + H2O <=> 2 ADP (R00125, EC 3.6.1.41). Catalysed by bis(5'-nucleosyl)-tetraphosphatase (symmetrical): ABLB98_11240.
dAMP <=> Deoxyadenosine. dAMP + H2O <=> Deoxyadenosine + Orthophosphate (R02088, EC 3.1.3.5). Catalysed by 5'/3'-nucleotidase: surE.
Dimethyl sulfone <=> Methanesulfonic acid. Dimethyl sulfone + 2 Reduced FMN + 2 Oxygen <=> Methanesulfonic acid + Formaldehyde + 2 FMN + 2 H2O (R10203, EC 1.14.14.35). Catalysed by dimethylsulfone monooxygenase: sfnG (ABLB98_13330).
Methanesulfonic acid <=> Sulfite. Methanesulfonic acid + Reduced FMN + Oxygen <=> FMN + Sulfite + H2O + Formaldehyde (R10206, EC 1.14.14.34, 1.14.14.5). Catalysed by alkanesulfonate monooxygenase: ssuD (ABLB98_00170).
IMP <=> Hypoxanthine. IMP + Diphosphate <=> Hypoxanthine + 5-Phospho-alpha-D-ribose 1-diphosphate (R01132, EC 2.4.2.8). Catalysed by hypoxanthine phosphoribosyltransferase: hpt.
3-Methyl-2-oxobutanoic acid <=> L-Valine. L-Valine + Pyruvate <=> 3-Methyl-2-oxobutanoic acid + L-Alanine (R01215, EC 2.6.1.66). Catalysed by alanine-synthesizing transaminase: ABLB98_08175.
CMP <=> Cytidine. CMP + H2O <=> Cytidine + Orthophosphate (R00511, EC 3.1.3.5). Catalysed by 5'/3'-nucleotidase: surE.
dCTP <=> dUTP. dCTP + H2O <=> dUTP + Ammonia (R02325, EC 3.5.4.13). Catalysed by dCTP deaminase: dcd (ABLB98_03160).
dUDP <=> dUMP. ATP + dUMP <=> ADP + dUDP (R02098, EC 2.7.4.9). Catalysed by dTMP kinase: tmk.
L-Serine <=> 5,10-Methylenetetrahydromethanopterin. L-Serine + 5,6,7,8-Tetrahydromethanopterin <=> 5,10-Methylenetetrahydromethanopterin + Glycine + H2O (R09099, EC 2.1.2.1). Catalysed by glycine hydroxymethyltransferase: glyA.
Chitobiose <=> N-Acetyl-D-glucosamine. Chitobiose + H2O <=> 2 N-Acetyl-D-glucosamine (R00022, EC 3.2.1.52). Catalysed by beta-N-acetylhexosaminidase: nagZ (ABLB98_11940).
Uroporphyrinogen I <=> Coproporphyrinogen I. Uroporphyrinogen I <=> Coproporphyrinogen I + 4 CO2 (R04972, EC 4.1.1.37). Catalysed by uroporphyrinogen decarboxylase: hemE.
Heme <=> Heme O. Heme + H2O + trans,trans-Farnesyl diphosphate <=> Heme O + Diphosphate (R07411, EC 2.5.1.141). Catalysed by heme o synthase: cyoE (ABLB98_08720).
Hydroxyproline <=> L-1-Pyrroline-3-hydroxy-5-carboxylate. Hydroxyproline + NAD+ <=> L-1-Pyrroline-3-hydroxy-5-carboxylate + NADH + H+ (R03291, EC 1.5.1.2). Catalysed by pyrroline-5-carboxylate reductase: proC.
Hydroxyproline <=> L-1-Pyrroline-3-hydroxy-5-carboxylate. Hydroxyproline + NADP+ <=> L-1-Pyrroline-3-hydroxy-5-carboxylate + NADPH + H+ (R03293, EC 1.5.1.2). Catalysed by pyrroline-5-carboxylate reductase: proC.
UMP <=> Uridine. UMP + H2O <=> Uridine + Orthophosphate (R00963, EC 3.1.3.5). Catalysed by 5'/3'-nucleotidase: surE.
UMP <=> Uracil. UMP + Diphosphate <=> Uracil + 5-Phospho-alpha-D-ribose 1-diphosphate (R00966, EC 2.4.2.9). Catalysed by uracil phosphoribosyltransferase: upp (ABLB98_03045).
Menaquinone <=> Menaquinol. Menaquinone + H+ + NADH <=> Menaquinol + NAD+ (R02964, EC 1.6.5.2). Catalysed by NAD(P)H dehydrogenase (quinone): wrbA (ABLB98_12080).
2-Polyprenyl-6-methoxyphenol <=> 2-Polyprenyl-6-methoxy-1,4-benzoquinone. 2-Polyprenyl-6-methoxyphenol + Oxygen <=> 2-Polyprenyl-6-methoxy-1,4-benzoquinone + H2O (R08773, EC 1.14.13.-). Catalysed by 2-octaprenyl-6-methoxyphenol hydroxylase: ubiH.
Links Ubiquinol and Ubiquinone. 2 Ubiquinol + Oxygen + 8 H+ <=> 2 Ubiquinone + 2 H2O + 8 H+ (R11335, EC 7.1.1.3). Catalysed by cytochrome o ubiquinol oxidase subunit I: cyoB (ABLB98_08705).
Undecaprenyl-diphospho-N-acetylmuramoyl-L-alanyl-D-glutamyl-meso-2,6-diaminopimeloyl-D-alanyl-D-alanine <=> Undecaprenyl-diphospho-N-acetylmuramoyl-(N-acetylglucosamine)-L-alanyl-D-glutamyl-meso-2,6-diaminopimeloyl-D-alanyl-D-alanine. Undecaprenyl-diphospho-N-acetylmuramoyl-L-alanyl-D-glutamyl-meso-2,6-diaminopimeloyl-D-alanyl-D-alanine + UDP-N-acetyl-alpha-D-glucosamine <=> Undecaprenyl-diphospho-N-acetylmuramoyl-(N-acetylglucosamine)-L-alanyl-D-glutamyl-meso-2,6-diaminopimeloyl-D-alanyl-D-alanine + UDP (R05032, EC 2.4.1.227). Catalysed by UDP-N-acetylglucosamine--N-acetylmuramyl-(pentapeptide) pyrophosphoryl-undecaprenol N-acetylglucosamine transferase: murG (ABLB98_13485).
Nicotinate D-ribonucleotide <=> Nicotinate. Nicotinate D-ribonucleotide + Diphosphate + ADP + Orthophosphate <=> Nicotinate + 5-Phospho-alpha-D-ribose 1-diphosphate + ATP + H2O + H+ (R01724, EC 6.3.4.21). Catalysed by nicotinate phosphoribosyltransferase: pncB (ABLB98_13695).
Nicotinate D-ribonucleotide <=> Deamino-NAD+. Deamino-NAD+ + H2O <=> AMP + Nicotinate D-ribonucleotide (R03004, EC 3.6.1.22). Catalysed by NAD+ diphosphatase: nudC (ABLB98_04470).
Nicotinate D-ribonucleotide <=> Nicotinate D-ribonucleoside. Nicotinate D-ribonucleotide + H2O <=> Nicotinate D-ribonucleoside + Orthophosphate (R03346, EC 3.1.3.5). Catalysed by 5'/3'-nucleotidase: surE.
Indole <=> L-Tryptophan. L-Serine + Indole <=> L-Tryptophan + H2O (R00674, EC 4.2.1.20). Catalysed by tryptophan synthase alpha chain: trpA.
Pyridoxal phosphate <=> Pyridoxamine phosphate. Pyridoxamine phosphate + H2O + Oxygen <=> Pyridoxal phosphate + Ammonia + Hydrogen peroxide (R00277, EC 1.4.3.5). Catalysed by pyridoxamine 5'-phosphate oxidase: pdxH.
O-Phospho-L-serine <=> L-Cysteine. O-Phospho-L-serine + Hydrogen sulfide <=> L-Cysteine + Orthophosphate (R07274, EC 2.5.1.47). Catalysed by cysteine synthase: cysK.
Thymidine <=> dTMP. dTMP + H2O <=> Thymidine + Orthophosphate (R01569, EC 3.1.3.5). Catalysed by 5'/3'-nucleotidase: surE.
7,8-Diaminononanoate <=> 8-Amino-7-(carboxyamino)nonanoate. 7,8-Diaminononanoate + CO2 <=> 8-Amino-7-(carboxyamino)nonanoate (R12933, EC 6.3.3.3). Catalysed by dethiobiotin synthetase: bioD.
3-Hydroxypimeloyl-CoA <=> 3-Oxopimeloyl-CoA. 3-Hydroxypimeloyl-CoA + NAD+ <=> 3-Oxopimeloyl-CoA + NADH + H+ (R05305, EC 1.1.1.35). Catalysed by 3-hydroxyacyl-CoA dehydrogenase / enoyl-CoA hydratase / 3-hydroxybutyryl-CoA epimerase / enoyl-CoA isomerase: fadB.
3-Oxopimeloyl-CoA <=> Glutaryl-CoA. 3-Oxopimeloyl-CoA + CoA <=> Glutaryl-CoA + Acetyl-CoA (R05586, EC 2.3.1.16). Catalysed by acetyl-CoA acyltransferase: fadA.
O-Acetyl-L-serine <=> S-Sulfo-L-cysteine. O-Acetyl-L-serine + Thiosulfate <=> S-Sulfo-L-cysteine + Acetate (R03132, EC 2.5.1.144). Catalysed by S-sulfo-L-cysteine synthase (O-acetyl-L-serine-dependent): cysM (ABLB98_11650).
S-Formylglutathione <=> Formate. S-Formylglutathione + H2O <=> Formate + Glutathione (R00527, EC 3.1.2.12). Catalysed by S-formylglutathione hydrolase: fghA (ABLB98_02835).
Propanoate <=> Propanoyl-CoA. ATP + Propanoate + CoA <=> AMP + Diphosphate + Propanoyl-CoA (R00925, EC 6.2.1.1). Catalysed by acetyl-CoA synthetase: acs.
L-Glutamate 5-semialdehyde <=> L-Glutamate. L-Glutamate 5-semialdehyde + NAD+ + H2O <=> L-Glutamate + NADH + H+ (R00245, EC 1.2.1.88). Catalysed by RHH-type transcriptional regulator, proline utilization regulon repressor / proline dehydrogenase / delta 1-pyrroline-5-carboxylate dehydrogenase: putA.
sn-Glycerol 3-phosphate <=> Glycerol. ATP + Glycerol <=> ADP + sn-Glycerol 3-phosphate (R00847, EC 2.7.1.30). Catalysed by glycerol kinase: glpK (ABLB98_03900).
CDP-diacylglycerol <=> Phosphatidylglycerophosphate. CDP-diacylglycerol + sn-Glycerol 3-phosphate <=> CMP + Phosphatidylglycerophosphate (R01801, EC 2.7.8.5). Catalysed by CDP-diacylglycerol---glycerol-3-phosphate 3-phosphatidyltransferase: pgsA (ABLB98_01490).
Cys-Gly <=> Glycine + L-Cysteine. Cys-Gly + H2O <=> L-Cysteine + Glycine (R00899, EC 3.4.11.2, 3.4.13.-). Catalysed by aminopeptidase N: pepN (ABLB98_08550); dipeptidase D: pepD (ABLB98_06575).
R-S-Cysteinylglycine <=> S-Substituted L-cysteine. R-S-Cysteinylglycine + H2O <=> S-Substituted L-cysteine + Glycine (R04951, EC 3.4.11.2, 3.4.13.-). Catalysed by aminopeptidase N: pepN; dipeptidase D: pepD.
ITP <=> IMP. ITP + H2O <=> IMP + Diphosphate (R00720, EC 3.6.1.66). Catalysed by XTP/dITP diphosphohydrolase: rdgB.
ITP <=> IDP. ATP + IDP <=> ADP + ITP (R00722, EC 2.7.4.6). Catalysed by nucleoside-diphosphate kinase: ndk.
Deoxycytidine <=> dCMP. dCMP + H2O <=> Deoxycytidine + Orthophosphate (R01664, EC 3.1.3.5). Catalysed by 5'/3'-nucleotidase: surE.
Pyridoxal <=> Pyridoxamine. Pyridoxamine + H2O + Oxygen <=> Pyridoxal + Ammonia + Hydrogen peroxide (R01710, EC 1.4.3.5). Catalysed by pyridoxamine 5'-phosphate oxidase: pdxH.
Pyridoxal <=> Pyridoxine. Pyridoxine + Oxygen <=> Pyridoxal + Hydrogen peroxide (R01711, EC 1.4.3.5). Catalysed by pyridoxamine 5'-phosphate oxidase: pdxH.
Nicotinamide-beta-riboside <=> Nicotinamide D-ribonucleotide. Nicotinamide D-ribonucleotide + H2O <=> Nicotinamide-beta-riboside + Orthophosphate (R02323, EC 3.1.3.5). Catalysed by 5'/3'-nucleotidase: surE.
Nicotinamide D-ribonucleotide <=> NAD+. NAD+ + H2O <=> AMP + Nicotinamide D-ribonucleotide (R00103, EC 3.6.1.22). Catalysed by NAD+ diphosphatase: nudC.
Deoxyuridine <=> dUMP. dUMP + H2O <=> Deoxyuridine + Orthophosphate (R02102, EC 3.1.3.5). Catalysed by 5'/3'-nucleotidase: surE.
(R)-S-Lactoylglutathione <=> Methylglyoxal. (R)-S-Lactoylglutathione <=> Glutathione + Methylglyoxal (R02530, EC 4.4.1.5). Catalysed by lactoylglutathione lyase: gloA (ABLB98_05315).
UDP-N-acetylmuramoyl-L-alanine <=> UDP-N-acetylmuramoyl-L-alanyl-D-glutamate. ATP + UDP-N-acetylmuramoyl-L-alanine + D-Glutamate <=> ADP + Orthophosphate + UDP-N-acetylmuramoyl-L-alanyl-D-glutamate (R02783, EC 6.3.2.9). Catalysed by UDP-N-acetylmuramoylalanine--D-glutamate ligase: murD (ABLB98_01190).
MurAc(oyl-L-Ala-D-gamma-Glu-L-Lys-D-Ala-D-Ala)-diphospho-undecaprenol <=> Undecaprenyl-diphospho-N-acetylmuramoyl-(N-acetylglucosamine)-L-alanyl-gamma-D-glutamyl-L-lysyl-D-alanyl-D-alanine. MurAc(oyl-L-Ala-D-gamma-Glu-L-Lys-D-Ala-D-Ala)-diphospho-undecaprenol + UDP-N-acetyl-alpha-D-glucosamine <=> Undecaprenyl-diphospho-N-acetylmuramoyl-(N-acetylglucosamine)-L-alanyl-gamma-D-glutamyl-L-lysyl-D-alanyl-D-alanine + UDP (R05662, EC 2.4.1.227). Catalysed by UDP-N-acetylglucosamine--N-acetylmuramyl-(pentapeptide) pyrophosphoryl-undecaprenol N-acetylglucosamine transferase: murG.
XTP <=> Xanthosine 5'-phosphate. XTP + H2O <=> Xanthosine 5'-phosphate + Diphosphate (R02720, EC 3.6.1.66). Catalysed by XTP/dITP diphosphohydrolase: rdgB.
3'-AMP <=> Adenosine. 3'-AMP + H2O <=> Adenosine + Orthophosphate (R01562, EC 3.1.3.6). Catalysed by 5'/3'-nucleotidase: surE.
3'-UMP <=> Uridine. 3'-UMP + H2O <=> Uridine + Orthophosphate (R01877, EC 3.1.3.6). Catalysed by 5'/3'-nucleotidase: surE.
Carbamate <=> Carbamoyl phosphate. ATP + Carbamate <=> ADP + Carbamoyl phosphate (R01395, EC 6.3.5.5). Catalysed by carbamoyl-phosphate synthase large subunit: carB; carbamoyl-phosphate synthase small subunit: carA.
Phylloquinone <=> Phylloquinol. Phylloquinone + NADH + H+ <=> Phylloquinol + NAD+ (R03816, EC 1.6.5.2). Catalysed by NAD(P)H dehydrogenase (quinone): wrbA.
Glutaminyl-tRNA <=> L-Glutamyl-tRNA(Gln). Glutaminyl-tRNA + L-Glutamate + Orthophosphate + ADP <=> L-Glutamyl-tRNA(Gln) + L-Glutamine + ATP + H2O (R03905, EC 6.3.5.7). Catalysed by aspartyl-tRNA(Asn)/glutamyl-tRNA(Gln) amidotransferase subunit B: gatB (ABLB98_10455); aspartyl-tRNA(Asn)/glutamyl-tRNA(Gln) amidotransferase subunit C: gatC (ABLB98_10445).
3'-CMP <=> Cytidine. 3'-CMP + H2O <=> Cytidine + Orthophosphate (R02370, EC 3.1.3.6). Catalysed by 5'/3'-nucleotidase: surE.
3-Hydroxyisovaleryl-CoA <=> 3-Methylcrotonyl-CoA. 3-Hydroxyisovaleryl-CoA <=> 3-Methylcrotonyl-CoA + H2O (R04137, EC 4.2.1.17). Catalysed by 3-hydroxyacyl-CoA dehydrogenase / enoyl-CoA hydratase / 3-hydroxybutyryl-CoA epimerase / enoyl-CoA isomerase: fadB.
(2S,3S)-3-Hydroxy-2-methylbutanoyl-CoA <=> 2-Methylacetoacetyl-CoA. (2S,3S)-3-Hydroxy-2-methylbutanoyl-CoA + NAD+ <=> 2-Methylacetoacetyl-CoA + NADH + H+ (R04203, EC 1.1.1.35). Catalysed by 3-hydroxyacyl-CoA dehydrogenase / enoyl-CoA hydratase / 3-hydroxybutyryl-CoA epimerase / enoyl-CoA isomerase: fadB.
(2S,3S)-3-Hydroxy-2-methylbutanoyl-CoA <=> 2-Methylbut-2-enoyl-CoA. (2S,3S)-3-Hydroxy-2-methylbutanoyl-CoA <=> 2-Methylbut-2-enoyl-CoA + H2O (R04204, EC 4.2.1.17). Catalysed by 3-hydroxyacyl-CoA dehydrogenase / enoyl-CoA hydratase / 3-hydroxybutyryl-CoA epimerase / enoyl-CoA isomerase: fadB.
Guanosine 3'-phosphate <=> Guanosine. Guanosine 3'-phosphate + H2O <=> Guanosine + Orthophosphate (R02148, EC 3.1.3.6). Catalysed by 5'/3'-nucleotidase: surE.
(S)-2-Aminobutanoate <=> gamma-L-Glutamyl-L-2-aminobutyrate. ATP + L-Glutamate + (S)-2-Aminobutanoate <=> ADP + Orthophosphate + gamma-L-Glutamyl-L-2-aminobutyrate (R10993, EC 6.3.2.2). Catalysed by glutamate---cysteine ligase: gshA.
gamma-L-Glutamyl-L-2-aminobutyrate <=> Ophthalmate. ATP + gamma-L-Glutamyl-L-2-aminobutyrate + Glycine <=> ADP + Orthophosphate + Ophthalmate (R10994, EC 6.3.2.3). Catalysed by glutathione synthase: gshB.
Acyl-[acyl-carrier protein] + Malonyl-[acyl-carrier protein] <=> 3-Oxoacyl-[acyl-carrier protein] + CO2 + Acyl-carrier protein (R02768, EC 2.3.1.41). Catalysed by 3-oxoacyl-[acyl-carrier-protein] synthase I: ABLB98_03560.

## Other genes on the map
atpE (ABLB98_00725): F-type H+-transporting ATPase subunit c [K02110]
atpA (ABLB98_00740): F-type H+/Na+-transporting ATPase subunit alpha [K02111; EC 7.1.2.2, 7.2.2.1]
atpD (ABLB98_00750): F-type H+/Na+-transporting ATPase subunit beta [K02112; EC 7.1.2.2, 7.2.2.1]
atpG (ABLB98_00745): F-type H+-transporting ATPase subunit gamma [K02115]
ABLB98_04105: NAD(P)/FAD-dependent oxidoreductase [K03885; EC 1.6.5.9]
mrcB (ABLB98_06525): penicillin-binding protein 1B [K05365; EC 2.4.99.28, 3.4.16.4]
mrdA (ABLB98_04290): penicillin-binding protein 2 [K05515; EC 3.4.16.4]
dacC (ABLB98_05275): serine-type D-Ala-D-Ala carboxypeptidase (penicillin-binding protein 5/6) [K07258; EC 3.4.16.4]
ABLB98_00225: acyl-CoA desaturase [K22769; EC 1.14.19.-]

## Modules complete in this genome
Cysteine biosynthesis, serine => cysteine (M00021)
Tryptophan biosynthesis, chorismate => tryptophan (M00023)
De novo purine biosynthesis, PRPP + glutamine => IMP (M00048)
Adenine ribonucleotide biosynthesis, IMP => ADP,ATP (M00049)
CMP-KDO biosynthesis, ribulose-5P => CMP-KDO (M00063)
NADH:quinone oxidoreductase, prokaryotes (M00144)
Succinate dehydrogenase, prokaryotes (M00149)
Citrate cycle, first carbon oxidation, oxaloacetate => 2-oxoglutarate (M00010)
Citrate cycle, second carbon oxidation, 2-oxoglutarate => oxaloacetate (M00011)
Glyoxylate cycle (M00012)
Gluconeogenesis, oxaloacetate => fructose-6P (M00003)
Glutathione biosynthesis, glutamate => glutathione (M00118)
Pentose phosphate pathway, non-oxidative phase, fructose-6P => ribose-5P (M00007)
Lysine biosynthesis, succinyl-DAP pathway, aspartate => lysine (M00016)
Isoleucine biosynthesis, threonine => 2-oxobutanoate => isoleucine (M00570)
F-type ATPase, prokaryotes and chloroplasts (M00157)
Phosphate acetyltransferase-acetate kinase pathway, acetyl-CoA => acetate (M00579)
beta-Oxidation (M00087)
Phosphatidylethanolamine (PE) biosynthesis, PA => PS => PE (M00093)
Arginine biosynthesis, ornithine => arginine (M00844)
Pyrimidine deoxyribonucleotide biosynthesis, UDP => dTTP (M00938)
Proline degradation, proline => glutamate (M00970)
UDP-GlcNAc biosynthesis, prokaryotes, Fru-6P => UDP-GlcNAc (M00909)
PreQ1 biosynthesis, GTP => 7-Aminomethyl-7-deazaguanine (M00988)
Methylcitrate cycle (M00982)
